Lactobacillus_SEED_model (zimmmermann-kogadeeva-group/GEMsembler): Atrazine degradation
Organism: Lactiplantibacillus plantarum WCFS1
4 reactions and 3 genes.
The model file names no subsystems; reactions are grouped by the subsystem or pathway that their identifiers have in BiGG, VMH, KEGG or MetaCyc, so a group may be only a fragment of its pathway.

1. rxn04779, EC 3.5.4.-
   H2O + H+ + Cyromazine <=> NH3 + N-Cyclopropylammeline  (cytosol_0)
   Genes: lp_2130

2. rxn04780, EC 3.5.4.-
   H2O + H+ + N-Cyclopropylammeline <=> NH3 + N-Cyclopropylammelide  (cytosol_0)
   Genes: lp_2130

3. rxn04781, EC 3.5.4.-
   H2O + H+ + N-Cyclopropylammelide <=> Cyanuric acid + Cyclopropylamine  (cytosol_0)
   Genes: lp_2130

4. biuret amidohydrolase, EC 3.5.1.84
   H2O + Biuret <=> NH3 + Allophanate  (cytosol_0)
   Genes: lp_2155 or lp_2935